D-galacturonate degradation I in an organism or community that the file does not name
Subsystem of 376_genome (pavan-kumar-s/community_modelling), a genome-scale metabolic model of an organism or community that the file does not name. It holds 11 reactions and 7 genes.

1. D-glucuronate aldose-ketose-isomerase (rxn01080_c0), EC 5.3.1.12
   Glucuronate ⇌ D-Fructuronate  (cytosol)
   Genes: NODE_3_55991_57388
   KEGG R01482; MetaNetX MNXR100468

2. D-glucuronate aldose-ketose-isomerase (rxn15213_c0), EC 5.3.1.12
   beta-D-Glucuronic acid ⇌ D-Fructuronate  (cytosol)
   Genes: NODE_3_55991_57388

3. D-altronate hydro-lyase (2-dehydro-3-deoxy-D-gluconate-forming) (rxn01122_c0), EC 4.2.1.7
   D-Altronate → H2O + 2-keto-3-deoxygluconate  (cytosol)
   Genes: NODE_3_576879_578354
   MetaNetX MNXR95791

4. ATP:2-dehydro-3-deoxy-D-gluconate 6-phosphotransferase (rxn01123_c0), EC 2.7.1.178, 2.7.1.45
   ATP + 2-keto-3-deoxygluconate → H+ + ADP + 2-Keto-3-deoxy-6-phosphogluconate  (cytosol)
   Genes: NODE_3_575509_574496
   MetaNetX MNXR97216

5. 2-dehydro-3-deoxy-D-gluconate-6-phosphate D-glyceraldehyde-3-phosphate-lyase (rxn03884_c0), EC 4.1.2.55, 4.1.2.14
   2-Keto-3-deoxy-6-phosphogluconate ⇌ Pyruvate + Glyceraldehyde3-phosphate  (cytosol)
   KEGG R05605; MetaNetX MNXR97897

6. 2-dehydro-3-deoxy-D-galactonate-6-phosphate D-glyceraldehyde-3-phosphate-lyase (pyruvate-forming) (rxn00783_c0), EC 4.1.2.55, 4.1.2.14
   2-Dehydro-3-deoxy-D-galactonate 6-phosphate ⇌ Pyruvate + Glyceraldehyde3-phosphate  (cytosol)
   KEGG R01064; MetaNetX MNXR97220

7. D-4-Hydroxy-2-oxoglutarate glyoxylate-lyase (rxn15044_c0), EC 4.1.1.112, 4.1.1.3, 7.2.4.2
   (2R)-2-hydroxy-4-oxopentanedioate ⇌ Pyruvate + Glyoxalate  (cytosol)
   Genes: (NODE_5_247994_246921 or NODE_5_227556_228674) and NODE_7_108799_110016

8. ATP:2-dehydro-3-deoxy-D-gluconate 6-phosphotransferase (rxn15220_c0), EC 2.7.1.178, 2.7.1.45
   ATP + 2-keto-3-deoxygluconate → H+ + ADP + 2-Dehydro-3-deoxy-D-galactonate 6-phosphate  (cytosol)
   Genes: NODE_3_575509_574496

9. D-Galacturonate aldose-ketose-isomerase (rxn01457_c0), EC 5.3.1.12
   D-Galacturonate ⇌ D-Tagaturonate  (cytosol)
   Genes: NODE_3_55991_57388
   KEGG R01983; MetaNetX MNXR100469

10. D-Altronate:NAD+ 3-oxidoreductase (rxn01857_c0), EC 1.1.1.58
   NAD + D-Altronate ⇌ H+ + NADH + D-Tagaturonate  (cytosol)
   Genes: NODE_3_54692_53265
   KEGG R02555; MetaNetX MNXR104710

11. D-Galacturonate aldose-ketose-isomerase (rxn15293_c0), EC 5.3.1.12
   galacturonate ⇌ D-Tagaturonate  (cytosol)
   Genes: NODE_3_55991_57388

Genes: NODE_3_55991_57388, NODE_3_576879_578354, NODE_3_575509_574496, NODE_3_54692_53265, NODE_5_247994_246921, NODE_5_227556_228674, NODE_7_108799_110016